EMBL GEMs Lactobacillus sakei FAM18311: Nucleotide Salvage Pathway
Organism: Lactobacillus sakei FAM18311
70 reactions and 33 genes.
The model file names no subsystems; reactions are grouped by the subsystem or pathway that their identifiers have in BiGG, VMH, KEGG or MetaCyc, so a group may be only a fragment of its pathway.

1. Adenosine deaminase, EC 3.5.4.4
   Adenosine + H+ + H2O -> Inosine + Ammonium  (cytosol)
   Genes: WP_076632315.1

2. Inosine hydrolase, EC 3.2.2.8
   H2O + Inosine -> Hypoxanthine + D-Ribose  (cytosol)
   Genes: WP_011374536.1

3. Hypoxanthine phosphoribosyltransferase (Hypoxanthine), EC 2.4.2.8
   Hypoxanthine + 5-Phospho-alpha-D-ribose 1-diphosphate -> IMP + Diphosphate  (cytosol)
   Genes: WP_016265611.1

4. Purine-nucleoside phosphorylase (Inosine), EC 2.4.2.15
   Inosine + Phosphate <-> Hypoxanthine + Alpha-D-Ribose 1-phosphate  (cytosol)
   Genes: WP_011374503.1

5. Purine-nucleoside phosphorylase (Deoxyinosine), EC 2.4.2.4
   Deoxyinosine + Phosphate <-> 2-Deoxy-D-ribose 1-phosphate + Hypoxanthine  (cytosol)
   Genes: WP_011374503.1

6. Deoxyuridine phosphorylase, EC 2.4.2.4
   Deoxyuridine + Phosphate <-> 2-Deoxy-D-ribose 1-phosphate + Uracil  (cytosol)
   Genes: WP_056948397.1

7. Purine-nucleoside phosphorylase (Deoxyadenosine), EC 2.4.2.1
   Deoxyadenosine + Phosphate <-> 2-Deoxy-D-ribose 1-phosphate + Adenine  (cytosol)
   Genes: WP_011374503.1

8. Purine-nucleoside phosphorylase (Deoxyguanosine), EC 2.4.2.4
   Deoxyguanosine + Phosphate <-> 2-Deoxy-D-ribose 1-phosphate + Guanine  (cytosol)
   Genes: WP_011374503.1

9. Thymidine phosphorylase, EC 2.4.2.4
   Phosphate + Thymidine <-> 2-Deoxy-D-ribose 1-phosphate + Thymine  (cytosol)
   Genes: WP_056948397.1

10. Guanine phosphoribosyltransferase, EC 2.4.2.8
   Guanine + 5-Phospho-alpha-D-ribose 1-diphosphate -> GMP + Diphosphate  (cytosol)
   Genes: WP_011374973.1 or WP_016265611.1

11. Guanylate kinase (GMP:ATP), EC 2.7.4.8
   ATP + GMP <-> ADP + GDP  (cytosol)
   Genes: WP_011373820.1 or WP_076632160.1

12. Purine-nucleoside phosphorylase (Guanosine), EC 2.4.2.15
   Guanosine + Phosphate <-> Guanine + Alpha-D-Ribose 1-phosphate  (cytosol)
   Genes: WP_011374503.1

13. Purine-nucleoside phosphorylase (Adenosine), EC 2.4.2.1
   Adenosine + Phosphate <-> Adenine + Alpha-D-Ribose 1-phosphate  (cytosol)
   Genes: WP_011374503.1

14. Adenine deaminase, EC 3.5.4.2
   Adenine + H+ + H2O -> Hypoxanthine + Ammonium  (cytosol)
   Genes: WP_011373801.1 or WP_011375362.1

15. Adenine phosphoribosyltransferase, EC 2.4.2.8
   Adenine + 5-Phospho-alpha-D-ribose 1-diphosphate -> AMP + Diphosphate  (cytosol)
   Genes: WP_011374973.1

16. Purine-nucleoside phosphorylase (Xanthosine), EC 2.4.2.1
   Phosphate + Xanthosine <-> Alpha-D-Ribose 1-phosphate + Xanthine  (cytosol)
   Genes: WP_011374503.1

17. Pyrimidine-nucleoside phosphorylase (uracil), EC 2.4.2.3
   Phosphate + Uridine <-> Alpha-D-Ribose 1-phosphate + Uracil  (cytosol)
   Genes: WP_056948397.1

18. Uracil phosphoribosyltransferase, EC 2.4.2.9
   5-Phospho-alpha-D-ribose 1-diphosphate + Uracil -> Diphosphate + UMP  (cytosol)
   Genes: WP_011374652.1 or WP_011374832.1

19. 5'-nucleotidase (UMP), EC 3.1.3.5
   H2O + UMP -> Phosphate + Uridine  (cytosol)
   Genes: WP_082267829.1

20. Uridine kinase  ATPUridine, EC 2.7.1.48
   ATP + Uridine -> ADP + H+ + UMP  (cytosol)
   Genes: WP_025016019.1

21. UMP kinase, EC 2.7.4.4
   ATP + UMP <-> ADP + UDP  (cytosol)
   Genes: WP_011374720.1 or WP_011374960.1

22. Uridine kinase (GTP:Uridine), EC 2.7.1.48
   GTP + Uridine -> GDP + H+ + UMP  (cytosol)
   Genes: WP_025016019.1

23. Xanthine dehydrogenase, EC 1.17.1.4
   H2O + Nicotinamide adenine dinucleotide + Xanthine -> H+ + Nicotinamide adenine dinucleotide - reduced + Urate  (cytosol)

24. Xanthine phosphoribosyltransferase, EC 2.4.2.8
   5-Phospho-alpha-D-ribose 1-diphosphate + Xanthine -> Diphosphate + Xanthosine 5'-phosphate  (cytosol)
   Genes: WP_011375343.1 or WP_056947426.1

25. Adenylate kinase, EC 2.7.4.3
   AMP + ATP <-> 2 ADP  (cytosol)
   Genes: WP_025015993.1

26. Adentylate kinase (GTP), EC 2.7.4.4
   AMP + GTP <-> ADP + GDP  (cytosol)
   Genes: WP_025015993.1

27. Adentylate kinase (ITP)
   AMP + ITP <-> ADP + IDP  (cytosol)
   Genes: WP_025015993.1

28. Adenosine kinase, EC 2.7.1.74
   Adenosine + ATP -> ADP + AMP + H+  (cytosol)
   Genes: WP_025015993.1 or WP_025016181.1

29. Cytosine deaminase, EC 3.5.4.1
   Cytosine + H+ + H2O -> Ammonium + Uracil  (cytosol)
   Genes: WP_076632376.1

30. ATP:cytidine 5'-phosphotransferase, EC 2.7.1.48
   ATP + Cytidine -> ADP + CMP + H+  (cytosol)
   Genes: WP_025016019.1

31. Cytidine kinase (GTP), EC 2.7.1.48
   Cytidine + GTP -> CMP + GDP + H+  (cytosol)
   Genes: WP_025016019.1

32. Cytidylate kinase (CMP), EC 2.7.4.25
   ATP + CMP <-> ADP + CDP  (cytosol)
   Genes: WP_011374720.1

33. Ribonucleoside-diphosphate reductase (CDP), EC 1.17.4.1
   CDP + Reduced thioredoxin -> DCDP + H2O + Oxidized thioredoxin  (cytosol)
   Genes: WP_011374017.1 or (WP_011374642.1 and WP_076631851.1)

34. Cytidylate kinase (dCMP), EC 2.7.4.25
   ATP + DCMP <-> ADP + DCDP  (cytosol)
   Genes: WP_011374720.1

35. Nucleoside-diphosphate kinase (ATP:dCDP), EC 2.7.4.6
   ATP + DCDP <-> ADP + DCTP  (cytosol)

36. Deoxyadenosine deaminase, EC 3.5.4.4
   Deoxyadenosine + H+ + H2O -> Deoxyinosine + Ammonium  (cytosol)
   Genes: WP_076632315.1

37. Deoxyadenylate kinase, EC 2.7.4.3
   ATP + DAMP <-> ADP + DADP  (cytosol)
   Genes: WP_025015993.1 or WP_076632490.1

38. GTP amine hydrolysis (spontaneous)
   GTP + H+ + H2O -> Ammonium + XTP  (cytosol)
   Genes: none (spontaneous)

39. Nucleoside triphosphate pyrophosphorylase (xtp), EC 3.6.1.66
   H2O + XTP -> H+ + Diphosphate + Xanthosine 5'-phosphate  (cytosol)
   Genes: WP_076631963.1

40. Nucleoside-diphosphate kinase (ATP:UDP), EC 2.7.4.6
   ATP + UDP <-> ADP + UTP  (cytosol)

41. Ribonucleoside triphosphate reductase  UTP, EC 1.17.4.2
   Reduced thioredoxin + UTP -> DUTP + H2O + Oxidized thioredoxin  (cytosol)
   Genes: WP_011374017.1 or WP_016265499.1

42. DUTP diphosphatase, EC 3.6.1.23
   DUTP + H2O -> DUMP + H+ + Diphosphate  (cytosol)
   Genes: WP_011375374.1

43. 5'-nucleotidase (dUMP), EC 3.1.3.89
   DUMP + H2O -> Deoxyuridine + Phosphate  (cytosol)
   Genes: WP_082267829.1

44. Deoxyuridine kinase (ATP:Deoxyuridine), EC 2.7.1.21
   ATP + Deoxyuridine -> ADP + DUMP + H+  (cytosol)
   Genes: WP_011374837.1

45. Thymidylate synthase, EC 2.1.1.45
   DUMP + 5,10-Methylenetetrahydrofolate -> 7,8-Dihydrofolate + DTMP  (cytosol)
   Genes: WP_056947596.1

46. DTMP kinase, EC 2.7.4.9
   ATP + DTMP <-> ADP + DTDP  (cytosol)
   Genes: WP_025016438.1

47. Nucleoside-diphosphate kinase (ATP:dTDP), EC 2.7.4.6
   ATP + DTDP <-> ADP + DTTP  (cytosol)

48. 5'-nucleotidase (dTMP), EC 3.1.3.89
   DTMP + H2O -> Phosphate + Thymidine  (cytosol)
   Genes: WP_082267829.1

49. Thymidine kinase (ATP:thymidine), EC 2.7.1.21
   ATP + Thymidine -> ADP + DTMP + H+  (cytosol)
   Genes: WP_011374837.1

50. Uridylate kinase (dUMP), EC 2.7.4.9
   ATP + DUMP <-> ADP + DUDP  (cytosol)
   Genes: WP_011374720.1 or WP_011374960.1 or WP_025016438.1

51. Nicotinate-nucleotide adenylyltransferase, EC 2.7.7.18
   ATP + H+ + Nicotinate D-ribonucleotide <-> Deamino-NAD+ + Diphosphate  (cytosol)
   Genes: WP_011375085.1

52. 5'-nucleotidase (dCMP), EC 3.1.3.89
   DCMP + H2O -> Deoxycytidine + Phosphate  (cytosol)

53. Deoxycytidine deaminase, EC 3.5.4.5
   Deoxycytidine + H+ + H2O -> Deoxyuridine + Ammonium  (cytosol)

54. Nucleoside-triphosphatase (ITP), EC 3.6.1.5
   H2O + ITP -> H+ + IDP + Phosphate  (cytosol)
   Genes: WP_011374402.1

55. Nucleoside-triphosphatase (GTP), EC 3.6.5.6
   GTP + H2O -> GDP + H+ + Phosphate  (cytosol)
   Genes: WP_011374402.1

56. Nucleoside-triphosphatase (CTP), EC 3.6.1.5
   CTP + H2O -> CDP + H+ + Phosphate  (cytosol)
   Genes: WP_011374402.1

57. Ribonucleoside-diphosphate reductase (ADP), EC 1.17.4.1
   ADP + Reduced thioredoxin -> DADP + H2O + Oxidized thioredoxin  (cytosol)
   Genes: WP_011374017.1

58. Ribonucleoside-diphosphate reductase (GDP), EC 1.17.4.1
   GDP + Reduced thioredoxin -> DGDP + H2O + Oxidized thioredoxin  (cytosol)
   Genes: WP_011374017.1 or (WP_011374642.1 and WP_076631851.1)

59. Deoxyguanylate kinase (dGMP:ATP), EC 2.7.4.8
   ATP + DGMP <-> ADP + DGDP  (cytosol)
   Genes: WP_076632160.1

60. Nucleoside-diphosphate kinase (ATP:dGDP), EC 2.7.4.6
   ATP + DGDP <-> ADP + DGTP  (cytosol)

61. Nucleoside triphosphate pyrophosphorylase (dgtp), EC 3.6.1.19
   DGTP + H2O -> DGMP + H+ + Diphosphate  (cytosol)

62. Nucleoside triphosphate tripolyhydrolase, EC 3.1.5.1
   DGTP + H2O -> Deoxyguanosine + Inorganic triphosphate  (cytosol)

63. Ribonucleoside-diphosphate reductase (UDP), EC 1.17.4.1
   Reduced thioredoxin + UDP -> DUDP + H2O + Oxidized thioredoxin  (cytosol)
   Genes: WP_011374017.1

64. Ribonucleoside triphosphate reductase  ATP, EC 1.17.4.2
   ATP + Reduced thioredoxin -> DATP + H2O + Oxidized thioredoxin  (cytosol)
   Genes: WP_011374017.1 or WP_016265499.1

65. DATP amine hydrolysis (spontaneous)
   DATP + H+ + H2O -> DITP + Ammonium  (cytosol)
   Genes: none (spontaneous)

66. Nucleoside triphosphate pyrophosphorylase (ditp), EC 3.6.1.66
   DITP + H2O -> DIMP + H+ + Diphosphate  (cytosol)
   Genes: WP_076631963.1

67. 5'-nucleotidase (dIMP)
   DIMP + H2O -> Deoxyinosine + Phosphate  (cytosol)

68. Ribonucleoside triphosphate reductase  GTP, EC 1.17.4.2
   GTP + Reduced thioredoxin -> DGTP + H2O + Oxidized thioredoxin  (cytosol)
   Genes: WP_011374017.1 or WP_016265499.1

69. Ribonucleoside triphosphate reductase  CTP, EC 1.17.4.2
   CTP + Reduced thioredoxin -> DCTP + H2O + Oxidized thioredoxin  (cytosol)
   Genes: WP_011374017.1 or WP_016265499.1

70. Xanthosine hydrolase, EC 3.2.2.1
   H2O + Xanthosine -> D-Ribose + Xanthine  (cytosol)
   Genes: WP_011374536.1

Genes: WP_076632315.1, WP_011373801.1, WP_011375362.1, WP_025015993.1, WP_025016181.1, WP_011374973.1, WP_076632376.1, WP_025016019.1, WP_011374720.1, WP_076632490.1, WP_076632160.1, WP_025016438.1, WP_011374837.1, WP_056948397.1, WP_011375374.1, WP_011373820.1, WP_016265611.1, WP_011374536.1, WP_011375085.1, WP_082267829.1, WP_011374402.1, WP_076631963.1, WP_011374503.1, WP_011374017.1, WP_011374642.1, WP_076631851.1, WP_016265499.1, WP_056947596.1, WP_011374960.1, WP_011374652.1, WP_011374832.1, WP_011375343.1, WP_056947426.1